Path2Models BMID000000140271: Sulfur metabolism
Organism: Ferrimonas balearica (strain DSM 9799 / CCM 4581 / PAT)
15 reactions and 25 genes.
The model assigns no subsystems; reactions are grouped by the KEGG pathway of their KEGG reaction, so a group may be only a fragment of its pathway. Arrows are two-way because the pipeline did not curate directions.

- acetate + L-cysteine zwitterion ⇌ O-acetyl-L-serine zwitterion + hydrogen sulfide in the intracellular. O3-acetyl-L-serine:hydrogen-sulfide 2-amino-2-carboxyethyltransferase (EC 2.5.1.47, 2.5.1.49, 2.5.1.65, 4.2.99.8), encoded by FBAL_RS11330 [Fbal_2228] or cysK [Fbal_2424] or MetaCyc_GHY2_2518_MONOMER.
- CoA + O-acetyl-L-serine zwitterion ⇌ acetyl-CoA(4-) + L-serine in the intracellular. acetyl-CoA:L-serine O-acetyltransferase (EC 2.3.1.30), encoded by cysE [Fbal_1443] or FBAL_RS11520 [Fbal_2265] or MetaCyc_GHY2_1488_MONOMER.
- O-succinyl-L-homoserinate(1-) + hydrogen sulfide ⇌ homocysteine zwitterion + succinate(2-) in the intracellular. O4-succinyl-L-homoserine:hydrogen sulfide S-(3-amino-3-carboxypropyl)transferase (EC 2.5.1.-, 2.5.1.48, 4.2.99.9), encoded by metB [Fbal_3513].
- 3 H2O + 3 NADP(+) + hydrogen sulfide ⇌ 3 H(+) + 3 NADPH + HSO(3)(-) in the intracellular. hydrogen-sulfide:NADP+ oxidoreductase (EC 1.8.1.2, 1.8.2.2), encoded by cysI [Fbal_3187] or FBAL_RS16320 [Fbal_3188] or MetaCyc_GHY2_3320_MONOMER or MetaCyc_GHY2_3321_MONOMER.
- H(+) + thioredoxin disulfide + adenosine 3',5'-bisphosphate + HSO(3)(-) ⇌ thioredoxin + 3'-phosphoadenosine-5'-phosphosulfate in the intracellular. adenosine 3',5'-bisphosphate,sulfite:oxidized-thioredoxin oxidoreductase (3'-phosphoadenosine-5'-phosphosulfate -forming) (EC 1.8.4.8), encoded by FBAL_RS16310 [Fbal_3186] or MetaCyc_GHY2_3319_MONOMER.
- H(+) + 3'-phosphoadenosine-5'-phosphosulfate + ADP ⇌ adenosine 5'-phosphosulfate + ATP in the intracellular. ATP:adenylylsulfate 3'-phosphotransferase (EC 2.7.1.25), encoded by cysC [Fbal_1110] or cysQ [Fbal_0226] or MetaCyc_GHY2_1155_MONOMER.
- H(+) + ATP + sulfate ⇌ diphosphate(3-) + adenosine 5'-phosphosulfate in the intracellular. ATP:sulfate adenylyltransferase (EC 2.7.7.4), encoded by cysD [Fbal_1107] or cysN [Fbal_1108] or MetaCyc_GHY2_1152_MONOMER or MetaCyc_GHY2_1153_MONOMER.
- H2O + 3'-phosphoadenosine-5'-phosphosulfate ⇌ adenosine 5'-phosphosulfate + phosphate in the intracellular. 3'-Phospho-5'-adenylyl sulfate 3'-phosphohydrolase (EC 3.1.3.7), encoded by cysQ [Fbal_0226] or cysC [Fbal_1110].
- H(+) + sulfate + ADP ⇌ adenosine 5'-phosphosulfate + phosphate in the intracellular. ADP:sulfate adenylyltransferase (EC 2.7.7.5), encoded by cysD [Fbal_1107] or cysN [Fbal_1108].
- H2O + adenosine 5'-phosphosulfate ⇌ 2 H(+) + AMP + sulfate in the intracellular. Adenylylsulfate sulfohydrolase (EC 3.6.2.1), encoded by cysD [Fbal_1107] or cysN [Fbal_1108].
- 8 H(+) + 3 reduced ferredoxin + HSO(3)(-) ⇌ 3 oxidized ferredoxin + 3 H2O + hydrogen sulfide in the intracellular. Hydrogen-sulfide:ferredoxin oxidoreductase (EC 1.8.7.1), encoded by cysI [Fbal_3187] or FBAL_RS16320 [Fbal_3188].
- 3 H2O + hydrogen sulfide + an oxidized electron acceptor ⇌ 6 H(+) + AH2 + HSO(3)(-) in the intracellular. hydrogen-sulfide:acceptor oxidoreductase (EC 1.8.99.1), encoded by cysI [Fbal_3187] or FBAL_RS16320 [Fbal_3188].
- H(+) + hydrogen cyanide + trioxidosulfanidosulfate(1-) ⇌ H(+) + isothiocyanic acid + HSO(3)(-) in the intracellular. thiosulfate:cyanide sulfurtranserase (EC 2.8.1.1), encoded by MetaCyc_GHY2_161_MONOMER or MetaCyc_GHY2_3365_MONOMER.
- H(+) + cis-1,2-dithiane-4,5-diol + HSO(3)(-) + hydrogen sulfide ⇌ trioxidosulfanidosulfate(1-) + dithioerythritol in the intracellular. Thiosulfate:dithioerythritol sulfurtransferase (EC 2.8.1.5), encoded by MetaCyc_GHY2_3776_MONOMER or MetaCyc_GHY2_3777_MONOMER.
- CoA + O-succinyl-L-homoserinate(1-) ⇌ L-homoserine zwitterion + succinyl-CoA(5-) in the intracellular. Succinyl-CoA:L-homoserine O-succinyltransferase (EC 2.3.1.46), encoded by metA [Fbal_1013].

Genes: cysD, cysN, MetaCyc_GHY2_1152_MONOMER, MetaCyc_GHY2_1153_MONOMER, cysC, cysQ, MetaCyc_GHY2_1155_MONOMER, metB, FBAL_RS11330, cysK, MetaCyc_GHY2_2518_MONOMER, cysE, FBAL_RS11520, MetaCyc_GHY2_1488_MONOMER, metA, FBAL_RS16310, MetaCyc_GHY2_3319_MONOMER, cysI, FBAL_RS16320, MetaCyc_GHY2_3320_MONOMER, MetaCyc_GHY2_3321_MONOMER, MetaCyc_GHY2_161_MONOMER, MetaCyc_GHY2_3365_MONOMER, MetaCyc_GHY2_3776_MONOMER, MetaCyc_GHY2_3777_MONOMER